Path2Models BMID000000140571: Vitamin B6 metabolism
Organism: Runella slithyformis (strain ATCC 29530 / DSM 19594 / LMG 11500 / NCIMB 11436 / LSU 4)
15 reactions and 16 genes.
The model assigns no subsystems; reactions are grouped by the KEGG pathway of their KEGG reaction, so a group may be only a fragment of its pathway. Arrows are two-way because the pipeline did not curate directions.

1. Pyridoxamine-5'-phosphate:oxygen oxidoreductase (deaminating), EC 1.4.3.5
   H2O + pyridoxamine 5'-phosphate(1-) + dioxygen <-> NH4(+) + pyridoxal 5'-phosphate + hydrogen peroxide  (intracellular)
   Genes: Runsl_4584 or MetaCyc_GHKZ_4905_MONOMER or MetaCyc_GHKZ_5343_MONOMER or MetaCyc_GHKZ_5389_MONOMER or MetaCyc_GHKZ_4625_MONOMER

2. Pyridoxamine:oxygen oxidoreductase (deaminating), EC 1.4.3.5
   H2O + dioxygen + pyridoxaminium(1+) <-> NH4(+) + hydrogen peroxide + pyridoxal  (intracellular)
   Genes: Runsl_4584

3. Pyridoxine:oxygen oxidoreductase (deaminating), EC 1.1.3.12, 1.4.3.5
   dioxygen + pyridoxine <-> hydrogen peroxide + pyridoxal  (intracellular)
   Genes: Runsl_4584

4. Pyridoxine:NADP+ 4-oxidoreductase, EC 1.1.1.65
   H(+) + pyridoxal + NADPH <-> pyridoxine + NADP(+)  (intracellular)
   Genes: Runsl_4584 or MetaCyc_GHKZ_465_MONOMER

5. ATP:pyridoxine 5'-phosphotransferase, EC 2.7.1.-, 2.7.1.35
   H(+) + pyridoxine 5'-phosphate(2-) + ADP <-> ATP + pyridoxine  (intracellular)

6. ATP:pyridoxal 5'-phosphotransferase, EC 2.7.1.35
   H(+) + pyridoxal 5'-phosphate + ADP <-> ATP + pyridoxal  (intracellular)

7. Pyridoxine 5-phosphate:oxygen oxidoreductase, EC 1.4.3.5
   dioxygen + pyridoxine 5'-phosphate(2-) <-> pyridoxal 5'-phosphate + hydrogen peroxide  (intracellular)
   Genes: Runsl_4584 or MetaCyc_GHKZ_4625_MONOMER

8. pyridoxine 5'-phosphate synthase, EC 2.6.99.2
   H(+) + 2 H2O + pyridoxine 5'-phosphate(2-) + phosphate <-> 3-ammonio-2-oxopropyl phosphate(1-) + 1-deoxy-D-xylulose 5-phosphate(2-)  (intracellular)
   Genes: Runsl_0600 or MetaCyc_GHKZ_606_MONOMER

9. R07406, EC 1.1.1.262
   2 H(+) + (2S)-2-amino-3-oxo-4-(phosphonatooxy)butanoate <-> 3-ammonio-2-oxopropyl phosphate(1-) + CO(2)  (intracellular)

10. ATP:pyridoxal 5'-phosphotransferase, EC 2.7.1.35
   H(+) + pyridoxamine 5'-phosphate(1-) + ADP <-> ATP + pyridoxaminium(1+)  (intracellular)

11. O-Phospho-4-hydroxy-L-threonine phospho-lyase (adding water), EC 4.2.3.1
   H2O + 4-(phosphonooxy)-L-threonine <-> 4-hydroxy-L-threonine + phosphate  (intracellular)
   Genes: Runsl_0196

12. NAD-dependent threonine 4-phosphate dehydrogenase, EC 1.1.1.262
   2 H(+) + NADH(2-) + (2S)-2-amino-3-oxo-4-(phosphonatooxy)butanoate <-> 4-(phosphonooxy)-L-threonine + NAD(+)  (intracellular)
   Genes: Runsl_5091 or MetaCyc_GHKZ_5133_MONOMER

13. 4-phospho-D-erythronate:NAD+ 2-oxidoreductase, EC 1.1.1.290
   H(+) + NADH(2-) + (R)-3-hydroxy-2-oxo-4-(phosphonatoooxy)butanoate <-> 4-O-phosphonato-D-erythronate(3-) + NAD(+)  (intracellular)
   Genes: MetaCyc_GHKZ_5132_MONOMER

14. D-erythrose 4-phosphate:NAD+ oxidoreductase, EC 1.2.1.72
   H2O + D-erythrose 4-phosphate(2-) + NAD(+) <-> 2 H(+) + NADH(2-) + 4-O-phosphonato-D-erythronate(3-)  (intracellular)
   Genes: MetaCyc_GHKZ_4615_MONOMER

15. O-Phospho-4-hydroxy-L-threonine:2-oxoglutarate aminotransferase, EC 2.6.1.52
   2-oxoglutarate + 4-(phosphonooxy)-L-threonine <-> (R)-3-hydroxy-2-oxo-4-(phosphonatoooxy)butanoate + L-glutamate  (intracellular)
   Genes: Runsl_2116 or Runsl_5622 or MetaCyc_GHKZ_2138_MONOMER